HS (PaulineGHG/aucomana): D-galactarate degradation I
Organism: an organism or community that the file does not name
4 reactions and 8 genes.

1. galactarate dehydratase (GALACTARDEHYDRA-RXN)
   galactarate => 5-dehydro-4-deoxy-D-glucarate + H2O  (cytosol)
   Genes: (CP000802_1_3273) or (CP000802_1_3318)

2. 2-dehydro-3-deoxyglucarate aldolase (KDGALDOL-RXN)
   5-dehydro-4-deoxy-D-glucarate <=> pyruvate + tartronate semialdehyde  (cytosol)
   Genes: (CP000802_1_4577) or (CP000802_1_3315)

3. 2-hydroxy-3-oxopropionate reductase (TSA-REDUCT-RXN)
   tartronate semialdehyde + NAD(P)H + H+ => D-glycerate + NAD(P)+  (cytosol)
   Genes: (CP000802_1_0583) or (CP000802_1_3314)

4. glycerate kinase (GKI-RXN)
   D-glycerate + ATP => H+ + 2-phospho-D-glycerate + ADP  (cytosol)
   Genes: (CP000802_1_0587) or (CP000802_1_3313)

Genes: CP000802_1_3273, CP000802_1_3318, CP000802_1_0587, CP000802_1_3313, CP000802_1_4577, CP000802_1_3315, CP000802_1_0583, CP000802_1_3314